Tyrosine, Tryptophan, and Phenylalanine Metabolism in an organism or community that the file does not name
Subsystem of SRR9222056.asm1 (Gibbons-Lab/2021_microbiome_course_data), a genome-scale metabolic model of an organism or community that the file does not name. It holds 17 reactions and 13 genes.
The model file names no subsystems; reactions are grouped by the subsystem or pathway that their identifiers have in BiGG, VMH, KEGG or MetaCyc, so a group may be only a fragment of its pathway.

reaction | equation | compartment | EC | gene rule | PMID
3-deoxy-D-arabino-heptulosonate 7-phosphate synthetase | D-Erythrose 4-phosphate + H2O + Phosphoenolpyruvate -> 2-Dehydro-3-deoxy-D-arabino-heptonate 7-phosphate + Phosphate | cytosol | 2.5.1.54 | k79_93_44 | -
3-dehydroquinate synthase | 2-Dehydro-3-deoxy-D-arabino-heptonate 7-phosphate -> 3-Dehydroquinate + Phosphate | cytosol | 4.2.3.4 | k79_93_95 or k79_95_98 | -
3-dehydroquinate dehydratase, irreversible | 3-Dehydroquinate -> 3-Dehydroshikimate + H2O | cytosol | 4.2.1.10 | k79_121_7 or k79_131_54 or k79_93_95 | -
Shikimate dehydrogenase | 3-Dehydroshikimate + H+ + Nicotinamide adenine dinucleotide phosphate - reduced <-> Nicotinamide adenine dinucleotide phosphate + Shikimate | cytosol | 1.1.1.25, 1.1.1.282 | k79_10_6 or k79_93_95 | -
Shikimate kinase | ATP + Shikimate -> ADP + H+ + Shikimate 5-phosphate | cytosol | 2.7.1.71 | k79_93_95 or k79_95_98 | -
3-phosphoshikimate 1-carboxyvinyltransferase | Phosphoenolpyruvate + Shikimate 5-phosphate <-> 5-O-(1-Carboxyvinyl)-3-phosphoshikimate + Phosphate | cytosol | 2.5.1.19 | k79_93_94 or k79_93_95 | -
Chorismate synthase | 5-O-(1-Carboxyvinyl)-3-phosphoshikimate -> Chorismate + Phosphate | cytosol | 4.2.3.5 | k79_93_96 | -
Chorismate mutase | Chorismate -> Prephenate | cytosol | 5.4.99.5 | k79_93_44 | -
Prephenate dehydrogenase | Nicotinamide adenine dinucleotide + Prephenate -> 3-(4-Hydroxyphenyl)pyruvate + CO2 + Nicotinamide adenine dinucleotide - reduced | cytosol | 1.3.1.12 | k79_93_94 | -
Tyrosine transaminase | 2-Oxoglutarate + L-Tyrosine <-> 3-(4-Hydroxyphenyl)pyruvate + L-Glutamate | cytosol | 2.6.1.1, 2.6.1.5, 2.6.1.57, 2.6.1.9 | k79_103_60 or k79_134_23 or k79_78_20 or k79_86_50 | -
Tyrosine transaminase  irreversible | 3-(4-Hydroxyphenyl)pyruvate + L-Glutamate -> 2-Oxoglutarate + L-Tyrosine | cytosol | 2.6.1.1, 2.6.1.5, 2.6.1.57, 2.6.1.9 | k79_158_51 or k79_86_50 | -
Phenylalanine transaminase | 2-Oxoglutarate + L-Phenylalanine <-> L-Glutamate + Phenylpyruvate | cytosol | 2.6.1.1, 2.6.1.5, 2.6.1.57, 2.6.1.9 | k79_103_60 or k79_134_23 or k79_158_51 or k79_78_20 or k79_86_50 | -
Prephenate dehydratase | H+ + Prephenate -> CO2 + H2O + Phenylpyruvate | cytosol | 4.2.1.51, 4.2.1.91 | k79_93_44 | -
Anthranilate phosphoribosyltransferase | Anthranilate + 5-Phospho-alpha-D-ribose 1-diphosphate -> Diphosphate + N-(5-Phospho-D-ribosyl)anthranilate | cytosol | 2.4.2.18 | - | -
Phosphoribosylanthranilate isomerase (irreversible) | N-(5-Phospho-D-ribosyl)anthranilate -> 1-(2-Carboxyphenylamino)-1-deoxy-D-ribulose 5-phosphate | cytosol | 5.3.1.24 | - | -
Indole-3-glycerol-phosphate synthase | 1-(2-Carboxyphenylamino)-1-deoxy-D-ribulose 5-phosphate + H+ -> C'-(3-Indolyl)-glycerol 3-phosphate + CO2 + H2O | cytosol | 4.1.1.48 | - | -
Tryptophan synthase (indoleglycerol phosphate) | C'-(3-Indolyl)-glycerol 3-phosphate + L-Serine -> Glyceraldehyde 3-phosphate + H2O + L-Tryptophan | cytosol | 4.2.1.20 | - | -

Genes: k79_93_44, k79_93_96, k79_93_95, k79_95_98, k79_121_7, k79_131_54, k79_103_60, k79_134_23, k79_158_51, k79_78_20, k79_86_50, k79_93_94, k79_10_6